Sulfur metabolism in Escherichia coli KTE223
Subsystem of AGORA2 Escherichia coli KTE223, a genome-scale metabolic model of Escherichia coli KTE223, version 2.01. It holds 15 reactions and 23 genes.

1. S-Alkyl-L-cysteine S-oxide alkyl-sulfenate-lyase
   S-Alkyl-L-cysteine S-oxide ⇌ 2-aminoacrylic acid + Alkyl sulfenate  (cytosol)
   Genes: A17K_RS05145 or WP_001314161.1

2. Adenosine phosphosulfate reductase (Menaquinol), EC 1.8.4.8
   Menaquinol 8 + Phosphoadenosine phosphosulfate → 2 proton + Menaquinone 8 + adenosine 3,5-bismonophosphate(4-) + Sulfite  (cytosol)
   Genes: 1181769.3.3457_12.peg

3. 3-Phosphoadenylylsulfate:triglucosyl-1-O-alkyl-2-O-acylglycerol 6-sulfotransferase
   alpha-D-Glucosyl-1,6-alpha-D-glucosyl-1,6-alpha-D-glucosyl-1,3-1-O- alkyl-2-O-acylglycerol + Phosphoadenosine phosphosulfate ⇌ 6-Sulfo-alpha-D-glucosyl-1,6-alpha-D-glucosyl-1,6-alpha-D-glucosyl- 1,3-1-O-alkyl-2-O-acylglycerol + proton + adenosine 3,5-bismonophosphate(4-)  (cytosol)
   Genes: WP_000459865.1

4. sulfite reductase (NADPH2), EC 1.8.1.2
   5 proton + 3 Nicotinamide adenine dinucleotide phosphate - reduced + Sulfite → 3 Water + Hydrogen sulfide + 3 Nicotinamide adenine dinucleotide phosphate  (cytosol)
   Genes: 1181769.3.3458_14.peg or 1181769.3.3459_15.peg

5. Thiosulfate thiol sulfurtransferase
   2 Reduced glutathione + thiosulfate(2-) ⇌ Oxidized glutathione + Hydrogen sulfide + Sulfite  (cytosol)
   Genes: WP_000144571.1

6. Thiosulfate Sulfurtransferase, EC 2.8.1.1
   hydrogen cyanide + thiosulfate(2-) ⇌ proton + Sulfite + thiocyanate  (cytosol)
   Genes: A17K_RS03115

7. thiol-containing-reductant:hydroperoxide oxidoreductase
   2 Aryl thiol + Hydroperoxide ⇌ Water + alcohol + Oxidized thiol-containing reductant (R-S-S-R)  (cytosol)
   Genes: WP_001068682.1 or WP_000152307.1

8. 2-mercaptoethanesulfonate,acetoacetate:NADP+ oxidoreductase
   Acetoacetate + Coenzyme M + Nicotinamide adenine dinucleotide phosphate ⇌ Carbon dioxide + Nicotinamide adenine dinucleotide phosphate - reduced + 2-(2-Oxopropylthio)ethanesulfonate  (cytosol)
   Genes: WP_000537432.1

9. S-Methyl-3-phospho-1-thio-D-glycerate phosphohydrolase
   Water + S-Methyl-3-phospho-1-thio-D-glycerate ⇌ proton + S-Methyl-1-thio-D-glycerate + hydrogenphosphate  (cytosol)
   Genes: WP_001031712.1 or A17K_RS03315

10. Sulfoacetaldehyde acetyltransferase, EC 2.3.3.15
   hydrogenphosphate + Sulfoacetaldehyde → Acetyl phosphate + proton + Sulfite  (cytosol)
   Genes: A17K_RS18885 or WP_001285915.1

11. Sulfate adenyltransferase, EC 2.7.7.4
   ATP + GTP + Water + sulfate → 5-adenylyl sulfate(2-) + GDP + hydrogenphosphate + Diphosphate  (cytosol)
   Genes: A17K_RS06980 and (WP_000372397.1 or A17K_RS06975)

12. Taurine dioxygenase, EC 1.14.11.17
   2-Oxoglutarate + O2 + Taurine → Aminoacetaldehyde + Carbon dioxide + proton + Sulfite + Succinate  (cytosol)
   Genes: A17K_RS18785

13. FMN-dependent monooxygenase taurine
   Reduced FMN + O2 + Taurine → Aminoacetaldehyde + FMN + Water + proton + Sulfite  (cytosol)
   Genes: WP_000055976.1 or A17K_RS16330

14. AMP,sulfite:thioredoxin-disulfide oxidoreductase(adenosine-5-phosphosulfate-forming), EC 1.8.4.10
   Water + Phosphoadenosine phosphosulfate + Reduced thioredoxin → AMP + 2 proton + hydrogenphosphate + Sulfite + Oxidized thioredoxin  (cytosol)
   Genes: A17K_RS06960 and unknown gene

15. Thioredoxin reductase (EC 1.8.1.9)
   proton + Nicotinamide adenine dinucleotide phosphate - reduced + Oxidized thioredoxin ⇌ Nicotinamide adenine dinucleotide phosphate + Reduced thioredoxin  (cytosol)
   Genes: A17K_RS16545